Carotenoid biosynthesis in Myxococcus fulvus (strain ATCC BAA-855 / HW-1)
Subsystem of Path2Models BMID000000142005, a genome-scale metabolic model of Myxococcus fulvus (strain ATCC BAA-855 / HW-1). It holds 16 reactions and 8 genes.
The model assigns no subsystems; reactions are grouped by the KEGG pathway of their KEGG reaction, so a group may be only a fragment of its pathway. Arrows are two-way because the pipeline did not curate directions.

reaction | equation | compartment | EC | gene rule | PMID
lycopene hydro-lyase (1-hydroxy-1,2-dihydrolycopene-forming) | H2O + 3,4-Dihydroanhydrorhodovibrin ⇌ 3',4'-Dihydrorhodovibrin | intracellular | 4.2.1.131 | LILAB_04220 | -
lycopene hydro-lyase (1-hydroxy-1,2-dihydrolycopene-forming) | H2O + anhydrorhodovibrin ⇌ rhodovibrin | intracellular | 4.2.1.131 | LILAB_04220 | -
lycopene hydro-lyase (1-hydroxy-1,2-dihydrolycopene-forming) | H2O + lycopene ⇌ rhodopin | intracellular | 4.2.1.131 | LILAB_04220 | -
lycopene hydro-lyase (1-hydroxy-1,2-dihydrolycopene-forming) | gamma-carotene + H2O ⇌ 1'-Hydroxy-gamma-carotene | intracellular | 4.2.1.131 | LILAB_04220 | -
lycopene hydro-lyase (1-hydroxy-1,2-dihydrolycopene-forming) | H2O + spheroiden-2-one ⇌ Hydroxyspheroidenone | intracellular | 4.2.1.131 | LILAB_04220 | -
lycopene hydro-lyase (1-hydroxy-1,2-dihydrolycopene-forming) | H2O + spheroidene ⇌ Hydroxyspheroidene | intracellular | 4.2.1.131 | LILAB_04220 | -
lycopene hydro-lyase (1-hydroxy-1,2-dihydrolycopene-forming) | H2O + Chlorobactene ⇌ Hydroxychlorobactene | intracellular | 4.2.1.131 | LILAB_04220 | -
Geranylgeranyl-diphosphate:geranylgeranyl-diphosphate geranylgeranyltransferase | 2 Geranylgeranyl diphosphate ⇌ diphosphate(3-) + (1R,2R,3R)-prephytoene diphosphate | intracellular | 2.5.1.32, 2.5.1.99 | LILAB_04230 | -
prephytoene diphosphate:geranylgeranyl-diphosphate geranylgeranyltransferase | diphosphate(3-) + 15-cis-phytoene ⇌ (1R,2R,3R)-prephytoene diphosphate | intracellular | 2.5.1.32 | LILAB_04230 | -
prephytoene diphosphate:geranylgeranyl-diphosphate geranylgeranyltransferase | diphosphate(3-) + all-trans-phytoene ⇌ (1R,2R,3R)-prephytoene diphosphate | intracellular | 2.5.1.32, 2.5.1.99 | LILAB_04230 or MetaCyc_GJEO_839_MONOMER | -
lycopene hydro-lyase (1-hydroxy-1,2-dihydrolycopene-forming) | H2O + neurosporene ⇌ 1-hydroxyneurosporene | intracellular | 4.2.1.131 | LILAB_04220 | -
15-cis-phytoene:acceptor oxidoreductase | 15-cis-phytoene + an oxidized electron acceptor ⇌ all-trans-phytofluene + AH2 | intracellular | 1.3.99.-, 1.3.99.28, 1.3.99.29, 1.3.99.30, 1.3.99.31 | LILAB_04235 or LILAB_11770 or LILAB_28445 or MetaCyc_GJEO_840_MONOMER | -
15-cis-phytoene:acceptor oxidoreductase | all-trans-zeta-carotene + AH2 ⇌ all-trans-phytofluene + an oxidized electron acceptor | intracellular | 1.3.5.5, 1.3.99.-, 1.3.99.28, 1.3.99.29, 1.3.99.30, 1.3.99.31 | LILAB_04235 or LILAB_11770 or LILAB_28445 | -
Neurosporene, hydrogen-donor:oxygen oxidoreductase | 2 H2O + lycopene + an oxidized electron acceptor ⇌ AH2 + dioxygen + neurosporene | intracellular | 1.3.5.6, 1.3.99.26, 1.3.99.30, 1.3.99.31 | LILAB_04235 or LILAB_11770 or LILAB_28445 | -
zeta-Carotene, hydrogen-donor:oxygen oxidoreductase | 2 H2O + an oxidized electron acceptor + neurosporene ⇌ all-trans-zeta-carotene + AH2 + dioxygen | intracellular | 1.3.5.6, 1.3.99.26, 1.3.99.28, 1.3.99.30, 1.3.99.31 | LILAB_04235 or LILAB_11770 or LILAB_28445 | -
torulene:oxygen 4',5'-oxidoreductase (bond-cleaving) | dioxygen + torulene ⇌ 3-methylbut-2-enal + 4'-apo-beta-carotenal | intracellular | 1.13.11.59 | MetaCyc_GJEO_6534_MONOMER | -

Genes: LILAB_04220, LILAB_04230, MetaCyc_GJEO_839_MONOMER, LILAB_04235, LILAB_11770, LILAB_28445, MetaCyc_GJEO_840_MONOMER, MetaCyc_GJEO_6534_MONOMER